Escherichia_30 (cgj-tang/MAMBO_MCMC_run): Lysine biosynthesis
Organism: an organism or community that the file does not name
9 reactions and 8 genes.
The model file names no subsystems; reactions are grouped by the subsystem or pathway that their identifiers have in BiGG, VMH, KEGG or MetaCyc, so a group may be only a fragment of its pathway.

- H2O + N-Succinyl-L-2,6-diaminopimelate <=> Succinate + LL-2,6-Diaminopimelate in the cytosol_0. N-Succinyl-LL-2,6-diaminoheptanedioate amidohydrolase (EC 3.5.1.18), encoded by kb|g.2944.peg.4253.
- LL-2,6-Diaminopimelate <=> meso-2,6-Diaminopimelate in the cytosol_0. LL-2,6-Diaminoheptanedioate 2-epimerase (EC 5.1.1.7), encoded by kb|g.2944.peg.2298.
- ATP + meso-2,6-Diaminopimelate + UDP-N-acetylmuramoyl-L-alanyl-D-glutamate => ADP + Phosphate + H+ + UDP-N-acetylmuramoyl-L-alanyl-D-gamma-glutamyl-meso-2-6-diaminopimelate in the cytosol_0. UDP-N-acetylmuramoyl-L-alanyl-D-glutamate:meso-2,6- (EC 6.3.2.13), encoded by kb|g.2944.peg.653.
- ATP + Ala-Ala + UDP-N-acetylmuramoyl-L-alanyl-D-gamma-glutamyl-meso-2-6-diaminopimelate => ADP + Phosphate + H+ + UDP-N-acetylmuramoyl-L-alanyl-D-glutamyl-6-carboxy-L-lysyl-D-alanyl- D-alanine in the cytosol_0. UDP-N-acetylmuramoyl-L-alanyl-D-glutamyl-meso-2,6- (EC 6.3.2.10, 6.3.2.15), encoded by kb|g.2944.peg.483.
- H+ + meso-2,6-Diaminopimelate <=> CO2 + L-Lysine in the cytosol_0. meso-2,6-Diaminoheptanedioate carboxy-lyase (EC 4.1.1.20), encoded by kb|g.2944.peg.3830.
- 2-Oxoglutarate + N-Succinyl-L-2,6-diaminopimelate <=> L-Glutamate + N-Succinyl-L-2-amino-6-oxopimelate in the cytosol_0. N-Succinyl-L-2,6-diaminoheptanedioate:2-ocoglytarate (EC 2.6.1.17), encoded by kb|g.2944.peg.1221.
- CoA + N-Succinyl-L-2-amino-6-oxopimelate => H2O + Succinyl-CoA + tetrahydrodipicolinate in the cytosol_0. Succinyl-CoA:2,3,4,5-tetrahydropyridine-2,6-dicarboxylate (EC 2.3.1.117), encoded by kb|g.2944.peg.3709.
- NADP + tetrahydrodipicolinate <=> NADPH + H+ + Dihydrodipicolinate in the cytosol_0. 2,3,4,5-Tetrahydrodipicolinate:NADP+ oxidoreductase (EC 1.3.1.26), encoded by kb|g.2944.peg.90.
- L-2-Amino-6-oxopimelate => H2O + H+ + tetrahydrodipicolinate in the cytosol_0. rxn03012 (EC 3.5.99.-), encoded by unknown gene.

Genes: kb|g.2944.peg.483, kb|g.2944.peg.2298, kb|g.2944.peg.4253, kb|g.2944.peg.653, kb|g.2944.peg.3830, kb|g.2944.peg.3709, kb|g.2944.peg.90, kb|g.2944.peg.1221